bifermentans_gapfilled_from_cdiff_metabolomics_qc (Massachusetts-Host-Microbiome-Center/nmr-cdiff), a genome-scale metabolic model of an organism or community that the file does not name: subsystems with one or two reactions
The model file names no subsystems; reactions are grouped by the subsystem or pathway that their identifiers have in BiGG, VMH, KEGG or MetaCyc, so a group may be only a fragment of its pathway.

(aminomethyl)phosphonate degradation
- H2O + PPi → 2 Phosphate + H+ in the cytosol. diphosphate phosphohydrolase (EC 3.6.1.1), no gene assigned.

Taurine and hypotaurine metabolism
- ATP + Acetate ⇌ ADP + Acetylphosphate in the cytosol. ATP:acetate phosphotransferase (EC 2.7.2.1, 2.7.2.15), no gene assigned.

poly(ribitol phosphate) wall teichoic acid biosynthesis I (B. subtilis)
- UDP-N-acetyl-D-mannosamine + Undecaprenyl diphospho N-acetyl-glucosamine ⇌ UDP + N-Acetyl-beta-D-mannosaminyl-1,4-N-acetyl-D- glucosaminyldiphosphoundecaprenol in the cytosol. UDP-N-acetyl-D-mannosamine:N-acetyl-beta-D-glucosaminyldiphosphoundecaprenol beta-1,4-N-acetylmannosaminyltransferase (EC 2.4.1.187), no gene assigned.

L-lysine biosynthesis I
- Pyruvate + L-Aspartate4-semialdehyde → 2 H2O + H+ + Dihydrodipicolinate in the cytosol. L-Aspartate-4-semialdehyde hydro-lyase (adding pyruvate and cyclizing) (EC 4.2.1.52), no gene assigned.

glycerol degradation I
- Glycerol [cytosol] ⇌ Glycerol [extracellular space]. glycerol transport in/out via diffusion reversible, no gene assigned.

Carbon fixation in photosynthetic organisms
- Sedoheptulose 1,7-bisphosphate ⇌ Glycerone-phosphate + D-Erythrose4-phosphate in the cytosol. Sedoheptulose 1,7-bisphosphate D-glyceraldehyde-3-phosphate-lyase (EC 4.1.2.-, 4.1.2.13), no gene assigned.
- D-fructose-6-phosphate + Glyceraldehyde3-phosphate ⇌ D-Xylulose5-phosphate + D-Erythrose4-phosphate in the cytosol. D-Fructose 6-phosphate:D-glyceraldehyde-3-phosphate glycolaldehyde transferase (EC 2.2.1.1), no gene assigned.

Glyoxylate and dicarboxylate metabolism
- Tartrate → H2O + Oxaloacetate in the cytosol. (R,R)-tartrate hydro-lyase (oxaloacetate-forming) (EC 4.2.1.32), no gene assigned.

Lipoic acid metabolism
- ATP + Lipoate → PPi + Lipoyl-AMP in the cytosol. ATP:lipoate adenylyltransferase (EC 2.7.7.63), no gene assigned.
- ATP + (R)-Lipoic acid → PPi + Lipoyl-AMP in the cytosol. ATP:lipoate adenylyltransferase (EC 2.7.7.63), no gene assigned.

superpathway of chorismate metabolism
- H2O + GTP → Formate + H+ + 7,8-Dihydroneopterin 3'-triphosphate in the cytosol. GTP 7,8-8,9-dihydrolase (EC 3.5.4.16), no gene assigned.
- H2O + GTP → Formate + 2 H+ + 7,8-Dihydroneopterin 3'-triphosphate in the cytosol. GTP 7,8-8,9-dihydrolase (EC 3.5.4.16), no gene assigned.

rubber biosynthesis
- Isopentenyldiphosphate + Farnesyldiphosphate → PPi + H+ + trans,trans,cis-Geranylgeranyl diphosphate in the cytosol. Farnesyl diphosphate:Isopentenyl diphosphate farnesyl cistransferase (EC 2.5.1.-), no gene assigned.

glycerol degradation V
- Phosphoenolpyruvate + Glycerone ⇌ Pyruvate + Glycerone-phosphate in the cytosol. Phosphoenolpyruvate:glycerone phosphotransferase (EC 2.7.1.121), no gene assigned.

Glutathione metabolism
- H2O + Cys-Gly ⇌ Glycine + L-Cysteine in the cytosol. L-cysteinylglycine dipeptidase (EC 3.4.11.1, 3.4.11.2, 3.4.11.23), no gene assigned.

adenosylcobalamin biosynthesis II (aerobic)
- S-Adenosyl-L-methionine + UroporphyrinogenIII ⇌ S-Adenosyl-homocysteine + H+ + Precorrin 1 in the cytosol. S-adenosyl-L-methionine:uroporphyrinogen-III C-methyltransferase (EC 2.1.1.107), no gene assigned.
- S-Adenosyl-L-methionine + Precorrin 1 ⇌ S-Adenosyl-homocysteine + Precorrin 2 in the cytosol. S-adenosyl-L-methionine:precorrin-1 C-methyltransferase (EC 2.1.1.107), no gene assigned.

D-Alanine metabolism
- L-Alanine ⇌ D-Alanine in the cytosol. alanine racemase (EC 5.1.1.1), no gene assigned.
- ATP + 2 D-Alanine → ADP + Phosphate + H+ + Ala-Ala in the cytosol. D-AlanineD-Alanine ligase (ADP-forming) (EC 6.3.2.4), no gene assigned.

superpathway of methylglyoxal degradation
- D-Lactate + Ubiquinone-8 → Pyruvate + Ubiquinol-8 in the cytosol. D-lactate dehydrogenase (EC 1.1.-.-, 1.1.2.4, 1.1.5.-), no gene assigned.

aerobic respiration I (cytochrome c)
- NADH + H+ + Ubiquinone-8 → NAD + Ubiquinol-8 in the cytosol. dihydronicotinamide adenine dinucleotide-coenzyme Q reductase (EC 1.6.5.2, 1.6.5.3, 1.6.5.9), no gene assigned.

ophiobolin F biosynthesis
- Isopentenyldiphosphate + Geranylgeranyl diphosphate → PPi + H+ + pendp in the cytosol. geranylgeranyl-diphosphate:isopentenyl-diphosphate transtransferase (EC 2.5.1.81), no gene assigned.

Selenocompound metabolism
- H2O + ATP + Selenide → Phosphate + AMP + 2 H+ + Selenophosphate in the cytosol. ATP:selenide, water phosphotransferase (EC 2.7.9.3), no gene assigned.

Benzoate degradation
- H+ + 4-Carboxymuconolactone → CO2 + 3-oxoadipate-enol-lactone in the cytosol. 4-Carboxymuconolactone carboxy-lyase (EC 4.1.1.44), no gene assigned.

Streptomycin biosynthesis
- NADP + dTDP-rhamnose ⇌ NADPH + H+ + dTDP-4-oxo-L-rhamnose in the cytosol. dTDP-6-deoxy-L-mannose:NADP+ 4-oxidoreductase (EC 1.1.1.133), no gene assigned.

Lipopolysaccharide biosynthesis
- UDP-N-acetylglucosamine + H+ + HMA → UDP-3-O-(beta-hydroxymyristoyl)-N-acetylglucosamine + ACP in the cytosol. (R)-3-Hydroxytetradecanoly-[acyl-carrier-protein]:UDP-N-acetyl-glucosamine 3-O-(3-hydroxytetradecanoyl)transferase (EC 2.3.1.129), no gene assigned.

9-decynoate biosynthesis
- ATP + Decanoate + ACP → PPi + AMP + H+ + Decanoyl-ACP in the cytosol. acyl-[acyl-carrier-protein] synthetase  (n-C10:0) (EC 6.2.1.20), no gene assigned.

sedoheptulose bisphosphate bypass
- ATP + Sedoheptulose7-phosphate → ADP + H+ + Sedoheptulose 1,7-bisphosphate in the cytosol. ATP:Sedoheptulose 7-phosphate 1-phosphotransferase (EC 2.7.1.11), no gene assigned.

base-degraded thiamine salvage
- NH3 + Toxopyrimidine → H2O + H+ + (4-amino-2-methylpyrimidin-5-yl)methanaminium in the cytosol. 4-amino-5-aminomethyl-2-methylpyrimidine aminohydrolase (EC 3.5.99.2), no gene assigned.

thiazole biosynthesis II (aerobic bacteria)
- 1-deoxy-D-xylulose5-phosphate + Iminoglycine + C-terminal Gly-NH-CH(2)-C(O)SH residue → 2 H2O + H+ + (2R,5Z)-4-methyl-5-[2-(phosphonatooxy)ethylidene]-2,5-dihydro-1,3-thiazole-2-carboxylate + C-terminal Gly-Gly residue in the cytosol. thiazole synthase (EC 2.8.1.10), no gene assigned.
- ATP + C-terminal Gly-Gly residue → PPi + Adenylated-ThiS-Proteins in the cytosol. ATP:[ThiS] adenylyltransferase (EC 2.7.7.73, 2.7.7.M15), no gene assigned.

cytidylyl molybdenum cofactor biosynthesis
- CTP + Mo-molybdopterin ⇌ PPi + MCD in the cytosol. molybdenum cofactor cytidylyltransferase (EC 2.7.7.76), no gene assigned.

reductive acetyl coenzyme A pathway I (homoacetogenic bacteria)
- Acetyl-CoA + Corrinoid-Fe-S-proteins [c0] ⇌ CoA + CO + CH3-Co(III)FeSP in the cytosol. acetyl-CoA:corrinoid protein O-acetyltransferase (EC 2.3.1.169), no gene assigned.
- H2O + CO + 2 Oxidizedferredoxin ⇌ CO2 + 3 H+ + 2 Reducedferredoxin in the cytosol. [c0] (EC 1.2.7.4), no gene assigned.

pyruvate fermentation to acetate and lactate I
- NAD + CoA + Pyruvate ⇌ NADH + CO2 + Acetyl-CoA in the cytosol. pyruvate:NAD+ 2-oxidoreductase (CoA-acetylating) (EC 1.2.1.-, 1.2.1.M10, 1.2.4.1), no gene assigned.

ATP biosynthesis
- ADP [cytosol] + Phosphate [cytosol] + 4 H+ [extracellular space] ⇌ H2O [cytosol] + ATP [cytosol] + 3 H+ [cytosol]. F(1)-ATPase (EC 3.6.3.14, 7.1.2.2), no gene assigned.

thiamine diphosphate biosynthesis I (E. coli)
- 2 H+ + 4-Amino-2-methyl-5-diphosphomethylpyrimidine + (2R,5Z)-4-methyl-5-[2-(phosphonatooxy)ethylidene]-2,5-dihydro-1,3-thiazole-2-carboxylate → CO2 + PPi + Thiamine phosphate in the cytosol. thiamin phosphate synthase (EC 2.5.1.3), no gene assigned.

bis(guanylyl molybdenum cofactor) biosynthesis
- H+ + Molybdopterin + Mo-molybdopterin ⇌ H2O + bis(molybdenum cofactor) in the cytosol. [c0], no gene assigned.
- 2 GTP + bis(molybdenum cofactor) ⇌ 2 PPi + bis(guanylyl molybdopterin) cofactor in the cytosol. [c0] (EC 2.7.7.77), no gene assigned.

prenylated FMNH2 biosynthesis
- FMNH2 + DMAP ⇌ Phosphate + 3,3,4,5-tetramethyl-7-[(2S,3S,4R)-2,3,4-trihydroxy-5-(phosphonatooxy)pentyl]-2,3-dihydro-1H,7H-naphtho[1,8-fg]pteridine-9,11(8H,10H)-dione in the cytosol. [c0] (EC 2.5.1.129), no gene assigned.

biotin biosynthesis II
- L-Lysine + 8-Amino-7-oxononanoate ⇌ 7-8-Diaminononanoate + Allysine in the cytosol. L-lysine:8-amino-7-oxononanoate aminotransferase (EC 2.6.1.105), no gene assigned.

thiazole biosynthesis I (facultative anaerobic bacteria)
- NADPH + S-Adenosyl-L-methionine + L-Tyrosine → NADP + L-Methionine + p-Cresol + 5'-Deoxyadenosine + Iminoglycine in the cytosol. [c0] (EC 4.1.99.19), no gene assigned.
- 2 Reducedferredoxin + C15812 + Adenylated-ThiS-Proteins → AMP + 2 Oxidizedferredoxin + Sulfur-Carrier-Proteins-ThiI + C-terminal Gly-NH-CH(2)-C(O)SH residue in the cytosol. [c0], no gene assigned.

guanylyl molybdenum cofactor biosynthesis
- GTP + Mo-molybdopterin ⇌ PPi + MGD in the cytosol. MobA (EC 2.7.7.77), no gene assigned.

Carotenoid biosynthesis
- FADH2 + (4E,6E,8E,10E,12E,14E,16E,18E,20E)-2,6,10,15,19,23-hexamethyltetracosa-2,4,6,8,10,12,14,16,18,20,22-undecaene → FAD + 4,4'-Diaponeurosporene in the cytosol. 4,4'-diapophytoene:FAD oxidoreductase (EC 1.3.8.2), no gene assigned.

methylerythritol phosphate pathway I
- H2O + 1-Hydroxy-2-methyl-2-butenyl 4-diphosphate + Oxidized-flavodoxins ⇌ 2 H+ + 2-C-methyl-D-erythritol2-4-cyclodiphosphate + Reduced-flavodoxins in the cytosol. [c0] (EC 1.17.7.3), no gene assigned.

UDP-N-acetyl-beta-L-fucosamine biosynthesis
- UDP-2-acetamido-2,6-dideoxy-beta-L-talose ⇌ UDP-2-acetamido-2,6-dideoxy-L-galactose(2-) in the cytosol. UDP-2-acetamido-2,6-dideoxy-beta-L-talose 2-epimerase (EC 5.1.3.28), no gene assigned.

Entner-Doudoroff pathway III (semi-phosphorylative)
- H2O + NAD + Glyceraldehyde3-phosphate ⇌ NADH + 2 H+ + 3-Phosphoglycerate in the cytosol. RXN-3443 (EC 1.2.1.3), no gene assigned.

thioredoxin pathway
- NADP + Red-Thioredoxin ⇌ NADPH + H+ + Ox-Thioredoxin in the cytosol. NADPH-thioredoxin reductase (EC 1.8.1.9), no gene assigned.

glycogen degradation I
- Phosphate + Maltotetraose ⇌ Glucose-1-phosphate + Amylotriose in the cytosol. maltodextrin phosphorylase (EC 2.4.1.1), no gene assigned.

thiazole component of thiamine diphosphate biosynthesis I
- L-Cysteine + Sulfur-Carrier-Proteins-ThiI → L-Alanine + C15812 in the cytosol. cysteine:[ThiI sulfur-carrier protein]-L-cysteine sulfurtransferase desulfurase, no gene assigned.

Valine, leucine and isoleucine biosynthesis
- H+ + 2-isopropyl-3-oxosuccinate → CO2 + 4MOP in the cytosol. 2-Oxo-4-methyl-3-carboxypentanoate decarboxylation, no gene assigned.

aminopropanol phosphate biosynthesis II
- H+ + L-2-Amino-acetoacetate → CO2 + Aminoacetone in the cytosol. L-2-amino-3-oxobutanoate decarboxylation (spontaneous), no gene assigned.

L-lysine degradation VII
- H2O2 + 2-Oxo-6-aminocaproate → H2O + CO2 + 5-Aminopentanoate in the cytosol. RXN-8243, no gene assigned.

tRNA charging
- Selenophosphate + L-Seryl-tRNA(Sec) → Phosphate + H+ + L-Selenocysteinyl-tRNA(Sec) in the cytosol. selenocysteine synthase (EC 2.9.1.1), no gene assigned.

Selenoamino acid metabolism
- H2O + ATP + Selenide → Phosphate + AMP + Selenophosphate in the cytosol. Selenophosphate synthase (EC 2.7.9.3), no gene assigned.

Inorganic Ion Transport and Metabolism
- Selenate + Menaquinol → H2O + Selenite + mql7 in the cytosol. selenate reductase, no gene assigned.

SOB reactions
- Butyrate [cytosol] → M-pmf-c [cytosol] + Butyrate [extracellular space]. Butyrate transport, no gene assigned.

dipicolinate biosynthesis
- NAD + Dihydrodipicolinate → NADH + H+ + Dipicolinate in the cytosol. Dipicolinate synthase, no gene assigned.

L-asparagine degradation III (mammalian)
- H2O + N4-(Acetyl-beta-D-glucosaminyl)asparagine → L-Aspartate + N-Acetyl-beta-D-glucosaminylamine in the cytosol. N4-(beta-N-Acetyl-D-glucosaminyl)-L-asparagine amidohydrolase (EC 3.5.1.26), no gene assigned.

rosmarinic acid biosynthesis I
- NAD + (R)-3-(4-Hydroxyphenyl)lactate → NADH + H+ + p-hydroxyphenylpyruvate in the cytosol. (R)-3-(4-hydroxyphenyl)lactate:NAD+ 2-oxidoreductase (EC 1.1.1.110, 1.1.1.222), no gene assigned.